Glycine, serine and threonine metabolism - Stenotrophomonas sp. WZN-1
KEGG pathway sten00260
Organism: Stenotrophomonas sp. WZN-1 (Prokaryotes > Bacteria > other Gammaproteobacteria > Stenotrophomonas)
Projected from a reference pathway through KEGG orthologs, so not all of it need apply to this organism.
Class: Metabolism > Amino acid metabolism

Threonine biosynthesis, aspartate => homoserine => threonine (module M00018, complete in this genome)
(1) L-Aspartate => 4-Phospho-L-aspartate. ATP + L-Aspartate <=> ADP + 4-Phospho-L-aspartate (R00480, EC 2.7.2.4). Catalysed by bifunctional aspartokinase / homoserine dehydrogenase 1: CCR98_09410; bifunctional diaminopimelate decarboxylase / aspartate kinase: lysA (CCR98_05420).
(2) 4-Phospho-L-aspartate => L-Aspartate 4-semialdehyde. L-Aspartate 4-semialdehyde + Orthophosphate + NADP+ <=> 4-Phospho-L-aspartate + NADPH + H+ (R02291, EC 1.2.1.11). Catalysed by aspartate-semialdehyde dehydrogenase: CCR98_14830.
(3) L-Aspartate 4-semialdehyde <=> L-Homoserine. L-Homoserine + NAD+ <=> L-Aspartate 4-semialdehyde + NADH + H+ (R01773, EC 1.1.1.3). Catalysed by homoserine dehydrogenase: CCR98_15860; bifunctional aspartokinase / homoserine dehydrogenase 1: CCR98_09410. Alternatively: L-Homoserine + NADP+ <=> L-Aspartate 4-semialdehyde + NADPH + H+ (R01775, EC 1.1.1.3). Catalysed by homoserine dehydrogenase: CCR98_15860; bifunctional aspartokinase / homoserine dehydrogenase 1: CCR98_09410.
(4) L-Homoserine => O-Phospho-L-homoserine. ATP + L-Homoserine <=> ADP + O-Phospho-L-homoserine (R01771, EC 2.7.1.39). Catalysed by homoserine kinase: CCR98_09415.
(5) O-Phospho-L-homoserine => L-Threonine. O-Phospho-L-homoserine + H2O <=> L-Threonine + Orthophosphate (R01466, EC 4.2.3.1). Catalysed by threonine synthase: CCR98_09420.

Betaine biosynthesis, choline => betaine (module M00555, complete in this genome)
(1) Choline => Betaine aldehyde. Choline + Acceptor <=> Betaine aldehyde + Reduced acceptor (R01025, EC 1.1.99.1). Catalysed by choline dehydrogenase: betA (CCR98_09815).
(2) Betaine aldehyde => Betaine. Betaine aldehyde + NAD+ + H2O <=> Betaine + NADH + 2 H+ (R02565, EC 1.2.1.8). Catalysed by betaine-aldehyde dehydrogenase: CCR98_09820. Alternatively: Betaine aldehyde + NADP+ + H2O <=> Betaine + NADPH + 2 H+ (R02566, EC 1.2.1.8). Catalysed by betaine-aldehyde dehydrogenase: CCR98_09820.

Glycine cleavage system (module M00621, complete in this genome)
(1) Glycine + Lipoylprotein <=> [Protein]-S8-aminomethyldihydrolipoyllysine + CO2 (R03425, EC 1.4.4.2). Catalysed by glycine cleavage system P protein (glycine dehydrogenase): gcvP (CCR98_15605).
(2) [Protein]-S8-aminomethyldihydrolipoyllysine + Tetrahydrofolate <=> Dihydrolipoylprotein + 5,10-Methylenetetrahydrofolate + Ammonia (R04125, EC 2.1.2.10). Catalysed by glycine cleavage system T protein (aminomethyltransferase): gcvT (CCR98_15985).
(3) Dihydrolipoylprotein => Lipoylprotein. Dihydrolipoylprotein + NAD+ <=> Lipoylprotein + NADH + H+ (R03815, EC 1.8.1.4). Catalysed by dihydrolipoyl dehydrogenase: lpdA (CCR98_13680), lpdA (CCR98_18265).
(4) From the substrate of step 2: Glycine + Tetrahydrofolate => Ammonia + 5,10-Methylenetetrahydrofolate. Glycine + Tetrahydrofolate + NAD+ <=> 5,10-Methylenetetrahydrofolate + Ammonia + CO2 + NADH + H+ (R01221, EC 1.4.1.27). Catalysed by glycine cleavage system P protein (glycine dehydrogenase): gcvP; dihydrolipoyl dehydrogenase: lpdA; glycine cleavage system T protein (aminomethyltransferase): gcvT; glycine cleavage system H protein: gcvH (CCR98_15980).

Cysteine biosynthesis, homocysteine + serine => cysteine (module M00338, complete in this genome)
(1) L-Serine + L-Homocysteine => L-Cystathionine. L-Serine + L-Homocysteine <=> L-Cystathionine + H2O (R01290, EC 4.2.1.22). Catalysed by cystathionine beta-synthase: CCR98_02775.
(2) L-Cystathionine <=> L-Cysteine. L-Cystathionine + H2O <=> L-Cysteine + Ammonia + 2-Oxobutanoate (R01001, EC 4.4.1.1). Catalysed by cystathionine gamma-lyase: CCR98_02780.

Serine biosynthesis, glycerate-3P => serine (module M00020, partly present)
(1) 3-Phospho-D-glycerate <=> 3-Phosphonooxypyruvate. 3-Phospho-D-glycerate + NAD+ <=> 3-Phosphonooxypyruvate + NADH + H+ (R01513, EC 1.1.1.95). Catalysed by D-3-phosphoglycerate dehydrogenase / 2-oxoglutarate reductase: CCR98_09600.
(2) 3-Phosphonooxypyruvate <=> O-Phospho-L-serine. O-Phospho-L-serine + 2-Oxoglutarate <=> 3-Phosphonooxypyruvate + L-Glutamate (R04173, EC 2.6.1.52). Catalysed by phosphoserine aminotransferase: CCR98_13195.
(3) O-Phospho-L-serine => L-Serine. Reaction R00582. No gene is listed for this step.

Further reactions
- Glycine <=> L-Serine. 5,10-Methylenetetrahydrofolate + Glycine + H2O <=> Tetrahydrofolate + L-Serine (R00945, EC 2.1.2.1). Catalysed by glycine hydroxymethyltransferase: glyA (CCR98_03175).
- L-Serine => Pyruvate. L-Serine <=> Pyruvate + Ammonia (R00220, EC 4.3.1.17, 4.3.1.19). Catalysed by L-serine dehydratase: CCR98_15850; threonine dehydratase: CCR98_17310, CCR98_19755.
- Glycine <=> L-2-Amino-3-oxobutanoic acid. Acetyl-CoA + Glycine <=> CoA + L-2-Amino-3-oxobutanoic acid (R00371, EC 2.3.1.29). Catalysed by glycine C-acetyltransferase: kbl (CCR98_04340).
- L-Threonine => 2-Oxobutanoate. L-Threonine <=> 2-Oxobutanoate + Ammonia (R00996, EC 4.3.1.19). Catalysed by threonine dehydratase: CCR98_17310, CCR98_19755.
- L-Threonine => L-2-Amino-3-oxobutanoic acid. L-Threonine + NAD+ <=> L-2-Amino-3-oxobutanoic acid + NADH + H+ (R01465, EC 1.1.1.103). Catalysed by threonine 3-dehydrogenase: CCR98_04350.
- L-Serine <=> D-Serine (R00589, EC 5.1.1.10). Catalysed by amino-acid racemase: CCR98_14515.
- L-Serine => L-Cysteine. L-Serine + Hydrogen sulfide <=> L-Cysteine + H2O (R00891, EC 4.2.1.22). Catalysed by cystathionine beta-synthase: CCR98_02775.
- L-Serine => Phosphatidylserine. CDP-diacylglycerol + L-Serine <=> CMP + Phosphatidylserine (R01800, EC 2.7.8.8). Catalysed by CDP-diacylglycerol---serine O-phosphatidyltransferase: pssA (CCR98_02945), CCR98_12835.
- L-Serine => L-Tryptophan. L-Serine + Indoleglycerol phosphate <=> L-Tryptophan + D-Glyceraldehyde 3-phosphate + H2O (R02722, EC 4.2.1.20). Catalysed by tryptophan synthase alpha chain: CCR98_14765; tryptophan synthase beta chain: trpB (CCR98_14775).
- D-Glycerate <=> Hydroxypyruvate. D-Glycerate + NAD+ <=> Hydroxypyruvate + NADH + H+ (R01388, EC 1.1.1.81). Catalysed by glyoxylate/hydroxypyruvate/2-ketogluconate reductase: CCR98_14835.
- D-Glycerate <=> Hydroxypyruvate. D-Glycerate + NADP+ <=> Hydroxypyruvate + NADPH + H+ (R01392, EC 1.1.1.79, 1.1.1.81). Catalysed by glyoxylate/hydroxypyruvate/2-ketogluconate reductase: CCR98_14835.
- D-Glycerate => 3-Phospho-D-glycerate. ATP + D-Glycerate <=> ADP + 3-Phospho-D-glycerate (R01514, EC 2.7.1.31). Catalysed by D-glycerate 3-kinase: CCR98_15785.
- 2-Phospho-D-glycerate <=> 3-Phospho-D-glycerate (R01518, EC 5.4.2.11). Catalysed by 2,3-bisphosphoglycerate-dependent phosphoglycerate mutase: gpmA (CCR98_06380); 2,3-bisphosphoglycerate-dependent phosphoglycerate mutase: CCR98_00550.

Modules complete in this genome
- Cysteine biosynthesis, homocysteine + serine => cysteine (M00338)
- Threonine biosynthesis, aspartate => homoserine => threonine (M00018)
- Betaine biosynthesis, choline => betaine (M00555)
- Glycine cleavage system (M00621)
